Exchange and demand reactions in an organism or community that the file does not name
Subsystem of output-laws-RISC_ignored_10112025 (R4d0slav/ThesisRepository), a genome-scale metabolic model of an organism or community that the file does not name. It holds 33 reactions.

Boundary reactions, cytoplasm, leaves the system: AREB/ABF[AT1G45249,AT1G49720,AT3G19290,AT4G34000]; VPg; CO[AT5G15840,SOTUB02G033400.1.1]; potyvirus; ROS; ROS; ROS; ROS; CPS[AT4G02780,SOTUB06G034690.1.1]; GA20ox[AT1G44090,AT1G60980,AT4G25420,AT5G07200,AT5G51810,SOTUB01G031210.1.1,SOTUB03G007160.1.1,SOTUB09G017710.1.1,SOTUB10G011620.1.1,SOTUB11G029030.1.1]; GA3ox[AT1G15550,AT1G80330,AT1G80340,AT4G21690,SOTUB06G023360.1.1]; DELLA|GA|GID1; GA|GID1|SLR1; potyvirus; MYB33,44,65[AT3G11440,AT5G06100,AT5G67300,SOTUB06G030530.1.1]; MYB33,44,65[AT3G11440,AT5G06100,AT5G67300,SOTUB06G030530.1.1]; D53[OS11G0104300]; cZ; tZ; iP; ASK[AT1G06390,AT1G75950,AT5G42190]; miR168[AT4G19395,MIR168]; MeCLA.
Boundary reactions, mitochondrion, enters the system: ROS.
Boundary reactions, nucleus, leaves the system: EIN3(like)[AT2G27050,AT3G20770]; JAZ[AT1G17380,AT1G19180,AT1G30135,AT1G48500,AT1G70700,AT1G72450,AT1G74950,AT2G34600,AT3G17860,AT3G43440,AT5G13220,AT5G20900]; ARF[AT1G19850,AT2G33860,AT5G60450,AT5G62000]; WRKY53[AT4G23810]; CAMTA3[AT2G22300,SOTUB04G020530.1.1]; NPR1[AT1G64280]; NPR1[AT1G64280]; AUX/IAA[AT1G04100,AT1G04240,AT1G04250,AT1G04550,AT1G15050,AT1G15580,AT1G51950,AT1G52830,AT1G80390,AT2G01200,AT2G22670,AT2G33310,AT2G46990,AT3G04730,AT3G15540,AT3G16500,AT3G17600,AT3G23030,AT3G23050,AT3G62100,AT4G14550,AT4G14560,AT4G28640,AT4G29080,AT4G32280,AT5G25890,AT5G43700,AT5G57420,AT5G65670].
Boundary reactions, cytoplasm, enters the system: UDP-Glc.